model_Cauris2020 (icakin/Candidas): Histidine metabolism
Organism: an organism or community that the file does not name
14 reactions and 17 genes.

- C00026_2-Oxoglutarate + C01100_L-Histidinol phosphate <=> C00025_L-Glutamate + C01267_3-(Imidazol-4-yl)-2-oxopropyl phosphate in the cytoplasmic. L-Histidinol phosphate + 2-Oxoglutarate <=> 3-(Imidazol-4-yl)-2-oxopropyl phosphate + L-Glutamate (EC 2.6.1.9), encoded by CJI97_003604.
- C04666_D-erythro-1-(Imidazol-4-yl)glycerol 3-phosphate + C00025_L-Glutamate + C04677_1-(5'-Phosphoribosyl)-5-amino-4-imidazolecarboxamide => C04916_N-(5'-Phospho-D-1'-ribulosylformimino)-5-amino-1-(5''-phospho-D-ribosyl)-4-imidazolecarboxamide + C00064_L-Glutamine in the cytoplasmic. N-(5'-Phospho-D-1'-ribulosylformimino)-5-amino-1-(5''-phospho-D-ribosyl)-4-imidazolecarboxamide + L-Glutamine => D-erythro-1-(Imidazol-4-yl)glycerol 3-phosphate + 1-(5'-Phosphoribosyl)-5-amino-4-imidazolecarboxamide + L-Glutamate (EC 4.3.2.10), encoded by CJI97_003946.
- C04896_5-(5-Phospho-D-ribosylaminoformimino)-1-(5-phosphoribosyl)-imidazole-4-carboxamide <=> C04916_N-(5'-Phospho-D-1'-ribulosylformimino)-5-amino-1-(5''-phospho-D-ribosyl)-4-imidazolecarboxamide in the cytoplasmic. 5-(5-Phospho-D-ribosylaminoformimino)-1-(5-phosphoribosyl)-imidazole-4-carboxamide <=> N-(5'-Phospho-D-1'-ribulosylformimino)-5-amino-1-(5''-phospho-D-ribosyl)-4-imidazolecarboxamide (EC 5.3.1.16), encoded by CJI97_005123.
- C04666_D-erythro-1-(Imidazol-4-yl)glycerol 3-phosphate + C00025_L-Glutamate + C04677_1-(5'-Phosphoribosyl)-5-amino-4-imidazolecarboxamide => C04916_N-(5'-Phospho-D-1'-ribulosylformimino)-5-amino-1-(5''-phospho-D-ribosyl)-4-imidazolecarboxamide + C00064_L-Glutamine in the mitochondria. N-(5'-Phospho-D-1'-ribulosylformimino)-5-amino-1-(5''-phospho-D-ribosyl)-4-imidazolecarboxamide + L-Glutamine => D-erythro-1-(Imidazol-4-yl)glycerol 3-phosphate + 1-(5'-Phosphoribosyl)-5-amino-4-imidazolecarboxamide + L-Glutamate (EC 4.3.2.10), encoded by CJI97_003946.
- C00002_ATP + C00119_5-Phospho-alpha-D-ribose 1-diphosphate => C00013_Diphosphate + C02739_1-(5-Phospho-D-ribosyl)-ATP in the cytoplasmic. 1-(5-Phospho-D-ribosyl)-ATP + Diphosphate => ATP + 5-Phospho-alpha-D-ribose 1-diphosphate (EC 2.4.2.17), encoded by CJI97_005329.
- C02739_1-(5-Phospho-D-ribosyl)-ATP + C00001 => C02741_Phosphoribosyl-AMP + C00013_Diphosphate in the cytoplasmic. 1-(5-Phospho-D-ribosyl)-ATP + H2O => Phosphoribosyl-AMP + Diphosphate (EC 3.6.1.31), no gene assigned.
- C02741_Phosphoribosyl-AMP + C00001 <=> C04896_5-(5-Phospho-D-ribosylaminoformimino)-1-(5-phosphoribosyl)-imidazole-4-carboxamide in the cytoplasmic. Phosphoribosyl-AMP + H2O <=> 5-(5-Phospho-D-ribosylaminoformimino)-1-(5-phosphoribosyl)-imidazole-4-carboxamide (EC 3.5.4.19), no gene assigned.
- C05827_Methylimidazole acetaldehyde + C00001 + C00003_NAD+ <=> C00080_H+ + C05828_Methylimidazoleacetic acid + C00004_NADH in the mitochondria. Methylimidazole acetaldehyde + NAD+ + H2O <=> Methylimidazoleacetic acid + NADH + H+ (EC 1.2.1.5), encoded by CJI97_001327 or CJI97_003276.
- C04666_D-erythro-1-(Imidazol-4-yl)glycerol 3-phosphate => C01267_3-(Imidazol-4-yl)-2-oxopropyl phosphate + C00001 in the cytoplasmic. D-erythro-1-(Imidazol-4-yl)glycerol 3-phosphate => 3-(Imidazol-4-yl)-2-oxopropyl phosphate + H2O (EC 4.2.1.19), encoded by CJI97_003017.
- C01100_L-Histidinol phosphate + C00001 => C00860_L-Histidinol + C00009_Orthophosphate in the cytoplasmic. L-Histidinol phosphate + H2O => L-Histidinol + Orthophosphate (EC 3.1.3.15), encoded by CJI97_002305.
- C00860_L-Histidinol + C00003_NAD+ <=> C00004_NADH + C00080_H+ + C01929_L-Histidinal in the cytoplasmic. L-Histidinol + NAD+ <=> L-Histidinal + NADH + H+ (EC 1.1.1.23), encoded by CJI97_003537.
- C00003_NAD+ + C01929_L-Histidinal + C00001 => C00004_NADH + C00080_H+ + C00135_L-Histidine in the cytoplasmic. L-Histidinal + H2O + NAD+ => L-Histidine + NADH + H+ (EC 1.1.1.23), encoded by CJI97_003537.
- C05130_Imidazole-4-acetaldehyde + C00003_NAD+ + C00001 => C00004_NADH + C02835_Imidazole-4-acetate + C00080_H+ in the cytoplasmic. Imidazole-4-acetaldehyde + NAD+ + H2O => Imidazole-4-acetate + NADH + H+ (EC 1.2.1.3), encoded by CJI97_002791 or CJI97_003239 or CJI97_004793 or CJI97_002153 or CJI97_001455 or CJI97_001776 or CJI97_003161.
- C00386_Carnosine + C00019_S-Adenosyl-L-methionine <=> C01262_beta-Alanyl-N(pi)-methyl-L-histidine + C00021_S-Adenosyl-L-homocysteine in the cytoplasmic. S-Adenosyl-L-methionine + Carnosine <=> S-Adenosyl-L-homocysteine + beta-Alanyl-N(pi)-methyl-L-histidine (EC 2.1.1.22), encoded by CJI97_000102.

Genes: CJI97_002305, CJI97_005123, CJI97_003604, CJI97_003946, CJI97_005329, CJI97_001327, CJI97_003276, CJI97_003017, CJI97_003537, CJI97_000102, CJI97_002791, CJI97_003239, CJI97_004793, CJI97_002153, CJI97_001455, CJI97_001776, CJI97_003161